A KEGG organism pathway
Organism: Sulfitobacter sp. OXR-159 (Prokaryotes > Bacteria > Alphaproteobacteria > Sulfitobacter)
The steps and any description are KEGG's general ones. This genome's genes are matched to them by orthology.
Only part of this genome's gene assignments is listed here.

Reactions
  Homogentisate => 4-Maleylacetoacetate. Homogentisate + Oxygen <=> 4-Maleylacetoacetate (R02519, EC 1.13.11.5). Catalysed by homogentisate 1,2-dioxygenase: hmgA (T8A63_16665).

This pathway is Tyrosine metabolism - Sulfitobacter sp. OXR-159.
KEGG pathway sulq00350
Class: Metabolism > Amino acid metabolism
